One subsystem of Path2Models BMID000000142231, a genome-scale metabolic model of Streptococcus mutans LJ23: 3 reactions and 1 gene.
The model assigns no subsystems; reactions are grouped by the KEGG pathway of their KEGG reaction, so a group may be only a fragment of its pathway. Arrows are two-way because the pipeline did not curate directions.

1. ATP:FMN adenylyltransferase, EC 2.7.7.2
   H(+) + ATP + flavin mononucleotide ⇌ diphosphate(3-) + FAD  (intracellular)
   Genes: SMULJ23_0897

2. ATP:riboflavin 5'-phosphotransferase, EC 2.7.1.26
   H(+) + flavin mononucleotide + ADP ⇌ riboflavin + ATP  (intracellular)
   Genes: SMULJ23_0897

3. CTP:riboflavin 5'-phosphotransferase, EC 2.7.1.161
   H(+) + CDP + flavin mononucleotide ⇌ riboflavin + CTP(3-)  (intracellular)
   Genes: SMULJ23_0897

Subsystem: Riboflavin metabolism